iAF1260_fromGAMS (auz107/DS_Lab): Exchange and demand reactions
Organism: an organism or community that the file does not name
302 reactions.

Boundary reactions, cytosol, leaves the system: Aminoacetaldehyde; 4-hydroxy-5-methyl-3(2H)-furanone; Oxamate.
Boundary reactions, periplasm, both ways: 12ppd-R; 12ppd-S; 1,4-alpha-D-glucan; 1,5-Diaminopentane; 2',3'-Cyclic AMP; 2',3'-Cyclic CMP; 2',3'-Cyclic GMP; 2',3'-Cyclic UMP; 2,3-diaminopropionate; 26dap-M; 2-Dehydro-3-deoxy-D-gluconate; 3,4-Dihydroxyphenylacetaldehyde; 3'-AMP; 3'-cmp; 3'-GMP; 3-hydroxycinnamic acid; 3-(3-hydroxy-phenyl)propionate; 3'-UMP; 4-Aminobutanoate; 4-Hydroxyphenylacetaldehyde; 5-Dehydro-D-gluconate; L-alanine-D-glutamate-meso-2,6-diaminoheptanedioate; L-alanine-D-glutamate-meso-2,6-diaminoheptanedioate-D-alanine; Acetate; Acetoacetate; Acetaldehyde; N-Acetyl-D-galactosamine; N-Acetyl-D-galactosamine 1-phosphate; N-Acetyl-D-glucosamine; N-Acetyl-D-glucosamine 1-phosphate; N-Acetyl-D-mannosamine; N-Acetylmuramate; N-Acetylneuraminate; 4-Amino-4-deoxy-L-arabinose modified core oligosaccharide lipid A; O-Acetyl-L-serine; Adenine; Adenosine; Adenosylcobalamin; Agmatine; 2-Oxoglutarate; ala-B; ala-D; ala-L; D-Alanyl-D-alanine; all-D; Allantoin; AMP; N-Acetyl-D-glucosamine(anhydrous)N-Acetylmuramic acid; arab-L; aerobactin minus Fe3; arbtn-fe3; arg-L; ascb-L; asn-L; arsenite; asp-L; Butyrate (n-C4:0); butanesulfonate; Calcium; Cobinamide; Cob(I)alamin; Cadmium; Cys-Gly; Choline; Citrate; Chloride; CMP; CO2; Co2+; core oligosaccharide lipid A; coprogen; cpgn-un; L-Carnitine; Cytosine; Cu+; Cu2+; Hydrogen cyanide; Cyanate; cys-D; cys-L; Cytidine; dad-2; dAMP; Decanoate (n-C10:0); dCMP; Deoxycytidine; Dodecanoate (n-C12:0); dGMP; Deoxyguanosine; Dihydroxyacetone; dIMP; Deoxyinosine; Dimethyl sulfide; Dimethyl sulfoxide; Dopamine; dTMP; dUMP; Deoxyuridine; (enterobacterial common antigen)x4 core oligosaccharide lipid A; phosphoethanolamine KDO(2)-lipid (A); Enterochelin; Ethanolamine; ethanesulfonate; Ethanol; D-Fructose 6-phosphate; Formaldehyde; Fe2+; Fe3+; Fe(III)dicitrate; ferric 2,3-dihydroxybenzoylserine; Fe(III)hydroxamate; fe3hox-un; Ferrichrome; fecrm-un; Fe-enterobactin; ferroxamine; feoxam-un; Formate; D-Fructose; fructoselysine; D-Fructuronate; fuc-L; Fumarate; D-Glucose 1-phosphate; sn-Glycero-3-phosphocholine; sn-Glycero-3-phosphoethanolamine; Glycerophosphoglycerol; sn-Glycero-3-phospho-1-inositol; Glycerophosphoserine; D-Glucose 6-phosphate; D-Galactose; gal-bD; alpha-D-Galactose 1-phosphate; galct-D; galctn-D; galctn-L; Galactitol; D-Galacturonate; D-Glucosamine; D-Glucosamine 6-phosphate; gamma-butyrobetaine; GDP; glc-D; D-Gluconate; D-Glucarate; D-Glucuronate; D-Glucuronate 1-phosphate; gln-L; glu-L; Glycine.
Boundary reactions, periplasm, both ways: D-Glyceraldehyde; Glycine betaine; Glycerol; glyc-R; Glycerol 2-phosphate; Glycerol 3-phosphate; Glycolate; GMP; Guanosine; Oxidized glutathione; Reduced glutathione; GTP; Guanine; H+; H2; H2O; Hydrogen peroxide; Hydrogen sulfide; Hexadecanoate (n-C16:0); Hexadecenoate (n-C16:1); Hg2+; his-L; hom-L; Hexanoate (n-C6:0); Hypoxanthine; idon-L; ile-L; IMP; Indole; myo-Inositol; Inosine; Isethionic acid; potassium; KDO(2)-lipid IV(A); lac-D; lac-L; Lactose; leu-L; KDO(2)-lipid (A); cold adapted KDO(2)-lipid (A); lys-L; lyx-L; mal-D; mal-L; Maltose; Maltohexaose; Maltopentaose; Maltotriose; Maltotetraose; D-Mannose; D-Mannose 6-phosphate; 2(alpha-D-Mannosyl)-D-glycerate; Melibiose; met-D; met-L; metsox-R-L; metsox-S-L; magnesium; myo-Inositol hexakisphosphate; S-Methyl-L-methionine; Mn2+; D-Mannitol; Molybdate; methanesulfonate; Nitrous oxide; Sodium; Nicotinate; Ammonium; nickel; NMN; Nitric oxide; Nitrite; Nitrate; (O16 antigen)x4 core oligosaccharide lipid A; O2; Superoxide anion; octadecanoate (n-C18:0); octadecenoate (n-C18:1); octanoate (n-C8:0); Ornithine; Orotate; Phenylacetaldehyde; Phenethylamine; phe-L; Protoheme; Phosphate; pnto-R; Propionate (n-C3:0); Propanal; Phenylpropanoate; Phosphonate; pro-L; L-Prolinylglycine; psicoselysine; pser-L; Putrescine; Pyruvate; alpha-D-Ribose 5-phosphate; rib-D; L-Rhamnose; sbt-D; ser-D; ser-L; Shikimate; sulfur dioxide; Sulfite; Sulfate; Spermidine; Succinate; Sucrose; sulfoacetate; tartr-L; Taurine; Thiocyanate; Thiamin; thr-L; L-Threonine O-3-phosphate; Thymine; Thymidine; trimethylamine; Trimethylamine N-oxide; Trehalose; trp-L; Thiosulfate; tetradecanoate (n-C14:0); tetradecenoate (n-C14:1); tungstate; Tyramine; tyr-L; Phosphotyrosine; UDP-N-acetyl-D-glucosamine; UDP-N-acetyl-D-galactosamine; UDPglucose; UDPgalactose; UDP-D-glucuronate; UMP; Uracil; Urea; Uridine; val-L; Xanthine; Xanthosine 5'-phosphate; Xanthosine; xyl-D; xylu-L; Zinc.
Boundary reactions, extracellular, both ways: silver; hepta-acylated core oligosaccharide lipid A (E. coli); hepta-acylated KDO(2)-lipid (A).